Cardiolipin Biosynthesis CL(a-13:0/i-17:0/i-13:0/i-13:0)[rac] (SMP0452901)

Organism: Homo sapiens
Category: Metabolite Pathway / Metabolic

Summary:
Cardiolipin (CL) is an important component of the inner mitochondrial membrane where it constitutes about 20% of the total lipid composition. It is essential for the optimal function of numerous enzymes that are involved in mitochondrial energy metabolism (Wikipedia). Cardiolipin biosynthesis occurs mainly in the mitochondria, but there also exists an alternative synthesis route for CDP-diacylglycerol that takes place in the endoplasmic reticulum. This second route may supplement this pathway. All membrane-localized enzymes are coloured dark green in the image. First, dihydroxyacetone phosphate (or glycerone phosphate) from glycolysis is used by the cytosolic enzyme glycerol-3-phosphate dehydrogenase [NAD(+)] to synthesize sn-glycerol 3-phosphate. Second, the mitochondrial outer membrane enzyme glycerol-3-phosphate acyltransferase esterifies an acyl-group to the sn-1 position of sn-glycerol 3-phosphate to form 1-acyl-sn-glycerol 3-phosphate (lysophosphatidic acid or LPA). Third, the enzyme 1-acyl-sn-glycerol-3-phosphate acyltransferase converts LPA into phosphatidic acid (PA or 1,2-diacyl-sn-glycerol 3-phosphate) by esterifying an acyl-group to the sn-2 position of the glycerol backbone. PA is then transferred to the inner mitochondrial membrane to continue cardiolipin synthesis. Fourth, magnesium-dependent phosphatidate cytidylyltransferase catalyzes the conversion of PA into CDP-diacylglycerol. Fifth, CDP-diacylglycerol--glycerol-3-phosphate 3-phosphatidyltransferase synthesizes phosphatidylglycerophosphate (PGP). Sixth, phosphatidylglycerophosphatase and protein-tyrosine phosphatase dephosphorylates PGP to form phosphatidylglycerol (PG). Last, cardiolipin synthase catalyzes the synthesis of cardiolipin by transferring a phosphatidyl group from a second CDP-diacylglycerol to PG. It requires a divalent metal cation cofactor.

Reactions among these elements:
1. Dihydroxyacetone phosphate + NADH => Glycerol 3-phosphate + NAD; catalysed by Glycerol-3-phosphate dehydrogenase [NAD(+)], cytoplasmic (GPD1)
2. Anteisotridecanoyl-CoA + Glycerol 3-phosphate => Coenzyme A + LysoPA(a-13:0/0:0); catalysed by Glycerol-3-phosphate acyltransferase (GPAM)
3. LysoPA(a-13:0/0:0) + Isoheptadecanoyl-CoA => PA(a-13:0/i-17:0) + Coenzyme A; catalysed by 1-Acyl-sn-glycerol-3-phosphate acyltransferase epsilon (AGPAT5)
4. Cytidine triphosphate + PA(a-13:0/i-17:0) => Pyrophosphate + CDP-DG(a-13:0/i-17:0); catalysed by Phosphatidate cytidylyltransferase 2 (CDS2)
5. CDP-DG(a-13:0/i-17:0) + Glycerol 3-phosphate => PGP(a-13:0/i-17:0) + Cytidine monophosphate; catalysed by CDP-diacylglycerol--glycerol-3-phosphate 3-phosphatidyltransferase, mitochondrial (PGS1)

Proteins:
Glycerol-3-phosphate dehydrogenase [NAD(+)], cytoplasmic (GPD1, P21695); 1-Acyl-sn-glycerol-3-phosphate acyltransferase epsilon (AGPAT5, Q9NUQ2); Phosphatidate cytidylyltransferase 2 (CDS2, O95674); CDP-diacylglycerol--glycerol-3-phosphate 3-phosphatidyltransferase, mitochondrial (PGS1, Q32NB8); Phosphatidylglycerophosphatase and protein-tyrosine phosphatase 1 (PTPMT1, Q8WUK0); Cardiolipin synthase (CRLS1, Q9UJA2); Glycerol-3-phosphate acyltransferase

Genes in the diagram:
GPAM

Metabolites:
Anteisotridecanoyl-CoA; CDP-DG(a-13:0/i-17:0); CDP-DG(i-13:0/i-13:0); Coenzyme A; Cytidine monophosphate; Cytidine triphosphate; Dihydroxyacetone phosphate; Glycerol 3-phosphate; Hydrogen Ion; Isoheptadecanoyl-CoA; LysoPA(a-13:0/0:0); NAD; NADH; PA(a-13:0/i-17:0); PG(16:0/16:0); PGP(a-13:0/i-17:0); Phosphate; Pyrophosphate; Water

References:
PMID 16678169, PMID 21173190, PMID 22409430, PMID 18238778, PMID 16460752, PMID 24549054, PMID 7772607, PMID 14702039, PMID 17974005